inosine-5'-phosphate biosynthesis I in an organism or community that the file does not name
Subsystem of output_pathwaytools_ec042 (PaulineGHG/aucomana), a genome-scale metabolic model of an organism or community that the file does not name. It holds 4 reactions and 3 genes.

- IMP + H2O ⇌ 5-formamido-1-(5-phospho-D-ribosyl)-imidazole-4-carboxamide in the cytosol. bifunctional purine biosynthesis protein [includes phosphoribosylaminoimidazolecarboxamide formyltransferase; IMP cyclohydrolase], encoded by EC042_4373.
- an N10-formyltetrahydrofolate + 5-amino-1-(5-phospho-D-ribosyl)imidazole-4-carboxamide ⇌ a tetrahydrofolate + 5-formamido-1-(5-phospho-D-ribosyl)-imidazole-4-carboxamide in the cytosol. bifunctional purine biosynthesis protein [includes phosphoribosylaminoimidazolecarboxamide formyltransferase; IMP cyclohydrolase], encoded by EC042_4373.
- ATP + L-aspartate + 5-amino-1-(5-phospho-D-ribosyl)imidazole-4-carboxylate → H+ + ADP + phosphate + 5'-phosphoribosyl-4-(N-succinocarboxamide)-5-aminoimidazole in the cytosol. phosphoribosylaminoimidazole-succinocarboxamide synthase, encoded by EC042_2677.
- 5'-phosphoribosyl-4-(N-succinocarboxamide)-5-aminoimidazole ⇌ 5-amino-1-(5-phospho-D-ribosyl)imidazole-4-carboxamide + fumarate in the cytosol. adenylosuccinate lyase, encoded by EC042_1202.

Genes: EC042_1202, EC042_4373, EC042_2677